Benzoxazinoid biosynthesis in Bacillus tusciae (strain DSM 2912 / NBRC 15312 / T2)
Subsystem of Path2Models BMID000000140889, a genome-scale metabolic model of Bacillus tusciae (strain DSM 2912 / NBRC 15312 / T2). It holds 1 reaction and 1 gene.
The model assigns no subsystems; reactions are grouped by the KEGG pathway of their KEGG reaction, so a group may be only a fragment of its pathway. Arrows are two-way because the pipeline did not curate directions.

- indole + D-glyceraldehyde 3-phosphate ⇌ (1S,2R)-1-C-(indol-3-yl)glycerol 3-phosphate(2-) in the intracellular. (1S,2R)-1-C-(indol-3-yl)glycerol 3-phosphate D-glyceraldehyde-3-phosphate-lyase (EC 4.1.2.8, 4.2.1.20), encoded by Btus_1717.